Lysine biosynthesis in Haemophilus parainfluenzae ATCC 33392
Subsystem of 888828.3 (emmamglass/ProbioticsAndWomensHealth), a genome-scale metabolic model of Haemophilus parainfluenzae ATCC 33392. It holds 9 reactions and 11 genes.
The model file names no subsystems; reactions are grouped by the subsystem or pathway that their identifiers have in BiGG, VMH, KEGG or MetaCyc, so a group may be only a fragment of its pathway.
Identifiers like hpr:PARA_12970 are KEGG genes, often of other species, which seem to stand in for this genome's matching genes.

1. N-Succinyl-LL-2,6-diaminoheptanedioate amidohydrolase (rxn01973_c), EC 3.5.1.18
   N-Succinyl-L-2,6-diaminopimelate + H2O <-> Succinate + LL-2,6-Diaminopimelate  (cytosol)
   Genes: hpr:PARA_12970

2. DAPE (rxn27789_c), EC 5.1.1.7
   LL-2,6-Diaminopimelate <-> meso-2,6-Diaminopimelate  (cytosol)
   Genes: hpr:PARA_09250

3. Udp-N-Acetylmuramoyl-L-Alanyl-D-Glutamate:(L)-Meso-2,6-Diaminoheptanedioate Gamma-Ligase (Adp-Forming) (rxn02011_c), EC 6.3.2.13
   meso-2,6-Diaminopimelate + ATP + UDP-N-acetylmuramoyl-L-alanyl-D-glutamate -> UDP-N-acetylmuramoyl-L-alanyl-D-gamma-glutamyl-meso-2-6-diaminopimelate + ADP + Phosphate + H+  (cytosol)
   Genes: hpr:PARA_12470

4. UDP-N-acetylmuramoyl-L-alanyl-D-glutamyl-meso-2,6-diaminopimeloyl-D-alanyl-D-alanine synthetase (rxn13914_c), EC 6.3.2.10, 6.3.2.15
   UDP-N-acetylmuramoyl-L-alanyl-D-gamma-glutamyl-meso-2-6-diaminopimelate + ATP + Ala-Ala <-> UDP-N-acetylmuramoyl-L-alanyl-D-glutamyl-6-carboxy-L-lysyl-D-alanyl- D-alanine + ADP + Phosphate + H+  (cytosol)
   Genes: hmo:HM1_1592 or halk:CUU95_12670 or hpr:PARA_12480 or thu:AC731_011185

5. DAP-decarboxylase (rxn27788_c), EC 4.1.1.20
   H+ + meso-2,6-Diaminopimelate -> CO2 + L-Lysine  (cytosol)
   Genes: hpr:PARA_08370

6. (S)-2,3,4,5-tetrahydropyridine-2,6-dicarboxylate:NAD(P)+ oxidoreductase (rxn27816_c), EC 1.3.1.26
   tetrahydrodipicolinate + NAD <-> Dihydrodipicolinate + NADH + H+  (cytosol)
   Genes: hpr:PARA_15620

7. (S)-2,3,4,5-tetrahydropyridine-2,6-dicarboxylate:NAD(P)+ oxidoreductase (rxn27815_c), EC 1.3.1.26
   NADP + tetrahydrodipicolinate <-> NADPH + H+ + Dihydrodipicolinate  (cytosol)
   Genes: hpr:PARA_15620

8. Succinyl-Coa:2,3,4,5-Tetrahydropyridine-2,6-Dicarboxylate N-Succinyltransferase (rxn03031_c), EC 2.3.1.117
   H2O + Succinyl-CoA + tetrahydrodipicolinate <-> N-Succinyl-L-2-amino-6-oxopimelate + CoA  (cytosol)
   Genes: sper:EW093_11820 or hpr:PARA_15410

9. N-Succinyl-L-2,6-Diaminoheptanedioate:2-Oxoglutarate Amino-Transferase (rxn03087_c), EC 2.6.1.17
   2-Oxoglutarate + N-Succinyl-L-2,6-diaminopimelate <-> L-Glutamate + N-Succinyl-L-2-amino-6-oxopimelate  (cytosol)